Organism: Bos taurus
Category: Metabolic

Reactions and transport
1. NADH + Dihydroxyacetone phosphate + Hydrogen Ion => NAD + Glycerol 3-phosphate; catalysed by Glycerol-3-phosphate dehydrogenase [NAD(+)], cytoplasmic (GPD1)
2. Nonadecanoyl-CoA + Glycerol 3-phosphate => Coenzyme A + LPA(19:0/0:0); catalysed by Dihydroxyacetone phosphate acyltransferase (GNPAT)
3. Transport: LPA(19:0/0:0) [Mitochondrial Outer Membrane] => LPA(19:0/0:0) [Endoplasmic Reticulum Membrane]
4. Anteisopentacosanoyl-CoA + LPA(19:0/0:0) => Coenzyme A + PA(19:0/a-25:0); catalysed by 1-acyl-sn-glycerol-3-phosphate acyltransferase alpha (AGPAT1)
5. Water + PA(19:0/a-25:0) => DG(19:0/a-25:0/0:0) + Phosphate; catalysed by Lipin 1 (LPIN1)
6. DG(19:0/a-25:0/0:0) + Octanoyl-CoA => Coenzyme A + TG(19:0/a-25:0/8:0); catalysed by Diacylglycerol O-acyltransferase 1 (DGAT1)

Linked pathways
Glycolysis via Dihydroxyacetone phosphate

Proteins
Glycerol-3-phosphate dehydrogenase [NAD(+)], cytoplasmic (GPD1, Q5EA88); Dihydroxyacetone phosphate acyltransferase (GNPAT, A4IF87); Lipin 1 (LPIN1, E1BPE8); Diacylglycerol O-acyltransferase 1 (DGAT1, Q8MK44); 1-acyl-sn-glycerol-3-phosphate acyltransferase alpha (AGPAT1, Q95JH2)

Metabolites
Anteisopentacosanoyl-CoA; Coenzyme A; DG(19:0/a-25:0/0:0); Dihydroxyacetone phosphate; Glycerol 3-phosphate; Hydrogen Ion; LPA(19:0/0:0); NAD; NADH; Nonadecanoyl-CoA; Octanoyl-CoA; PA(19:0/a-25:0); Phosphate; TG(19:0/a-25:0/8:0); Water

Summary
A triglyceride (TG, triacylglycerol, TAG, or triacylglyceride) is an ester derived from glycerol and three fatty acids. Triglycerides are the main constituents of body fat in humans and other animals, as well as vegetable fat. They are also present in the blood to enable the bidirectional transference of adipose fat and blood glucose from the liver, and are a major component of human skin oils (Wikipedia). De novo biosynthesis of triglycerides is also known as the phosphatidic acid pathway, and it is mainly associated with the liver and adipose tissue. All membrane-localized enzymes are coloured dark green in the image. First, dihydroxyacetone phosphate (or glycerone phosphate) from glycolysis is used by the cytosolic enzyme glycerol-3-phosphate dehydrogenase [NAD(+)] to synthesize sn-glycerol 3-phosphate. Second, the mitochondrial outer membrane enzyme glycerol-3-phosphate acyltransferase esterifies an acyl-group to the sn-1 position of sn-glycerol 3-phosphate to form 1-acyl-sn-glycerol 3-phosphate (lysophosphatidic acid or LPA). The next three steps are localized to the endoplasmic reticulum membrane. The enzyme 1-acyl-sn-glycerol-3-phosphate acyltransferase converts LPA into phosphatidic acid (1,2-diacyl-sn-glycerol 3-phosphate) by esterifying an acyl-group to the sn-2 position of the glycerol backbone. Next, magnesium-dependent phosphatidate phosphatase catalyzes the conversion of phosphatidic acid into diacylglycerol. Last, the enzyme diacylglycerol O-acyltransferase synthesizes triacylglycerol from diacylglycerol and a fatty acyl-CoA.

Pathway: De Novo Triacylglycerol Biosynthesis TG(19:0/a-25:0/8:0) (SMP0109000, PW110043)